One subsystem of 322505.0 (lanl/friendlyNets), a genome-scale metabolic model of Sharpea azabuensis: 7 reactions and 7 genes.
The model file names no subsystems; reactions are grouped by the subsystem or pathway that their identifiers have in BiGG, VMH, KEGG or MetaCyc, so a group may be only a fragment of its pathway.

reaction | equation | compartment | EC | gene rule | PMID
O-Phospho-4-hydroxy-L-threonine phospho-lyase (adding water) | 4-(Phosphonooxy)-threonine + H2O -> 4-Hydroxy-L-threonine + Phosphate | cytosol | 4.2.3.1 | SFD92133.1 | -
ATP:pyridoxine 5'-phosphotransferase | Pyridoxol + ATP -> Pyridoxine phosphate + ADP + H+ | cytosol | 2.7.1.-, 2.7.1.35 | SFD86156.1 | -
ATP:pyridoxal 5'-phosphotransferase | PM + ATP -> Pyridoxamine phosphate + ADP + H+ | cytosol | 2.7.1.35 | SFD86156.1 | -
Pyridoxal 5-phosphate synthase | L-Glutamine + Glyceraldehyde3-phosphate + D-Ribulose5-phosphate -> 3 H2O + Phosphate + Pyridoxal phosphate + L-Glutamate + H+ | cytosol | - | SFE17637.1 or SFE17673.1 | -
pyridoxal-5'-phosphate phosphohydrolase | Pyridoxal phosphate + H2O -> Pyridoxal + Phosphate | cytosol | 3.1.3.74 | SFD65061.1 or SFE53467.1 | -
ATP:pyridoxal 5'-phosphotransferase | ATP + Pyridoxal -> ADP + Pyridoxal phosphate + H+ | cytosol | 2.7.1.35 | SFD86156.1 | -
O-Phospho-4-hydroxy-L-threonine:2-oxoglutarate aminotransferase | 2-Oxoglutarate + 4-(Phosphonooxy)-threonine <-> 2-Oxo-3-hydroxy-4-phosphobutanoate + L-Glutamate | cytosol | 2.6.1.52 | SFD98013.1 | -

Genes: SFD65061.1, SFE53467.1, SFD86156.1, SFD92133.1, SFE17637.1, SFE17673.1, SFD98013.1

Subsystem: Vitamin B6 metabolism